Chloroalkane and chloroalkene degradation - Synechococcus sp. JA-2-3B'a(2-13)
KEGG pathway cyb00625
Organism: Synechococcus sp. JA-2-3B'a(2-13) (Prokaryotes > Bacteria > Cyanobacteriota > Synechococcus)
Projected from a reference pathway through KEGG orthologs, so not all of it need apply to this organism.
Class: Metabolism > Xenobiotics biodegradation and metabolism

Reactions
* trans-3-Chloro-2-propene-1-ol => trans-3-Chloroallyl aldehyde. trans-3-Chloro-2-propene-1-ol + NAD+ <=> trans-3-Chloroallyl aldehyde + NADH + H+ (R05233, EC 1.1.1.1). Catalysed by acetaldehyde dehydrogenase / alcohol dehydrogenase: CYB_0241.
* cis-3-Chloro-2-propene-1-ol => cis-3-Chloroallyl aldehyde. cis-3-Chloro-2-propene-1-ol + NAD+ <=> cis-3-Chloroallyl aldehyde + NADH + H+ (R05234, EC 1.1.1.1). Catalysed by acetaldehyde dehydrogenase / alcohol dehydrogenase: CYB_0241.
* Acetylene => Ethylene. Acetylene + Reduced ferredoxin + 2 H+ + ATP + H2O <=> Ethylene + Oxidized ferredoxin + ADP + Orthophosphate (R05496, EC 1.18.6.1). Catalysed by nitrogenase molybdenum-iron protein alpha chain: nifD (CYB_0422); nitrogenase iron protein NifH: nifH (CYB_0421); nitrogenase molybdenum-iron protein beta chain: nifK (CYB_0423).
